One subsystem of Lactobacillus reuteri strain 111f (Tjmoutinho/Lactobacillus), a genome-scale metabolic model of Limosilactobacillus reuteri: 12 reactions and 14 genes.
The model file names no subsystems; reactions are grouped by the subsystem or pathway that their identifiers have in BiGG, VMH, KEGG or MetaCyc, so a group may be only a fragment of its pathway.

- CDPparatose <=> CDPtyvelose in the cytosol. CDP-3,6-dideoxy-D-glucose 2-epimerase (EC 5.1.3.10), encoded by 1598_._334_._peg_._167 or 1598_._334_._peg_._82.
- N-Acetyl-D-glucosamine 6-phosphate <=> N-Acetyl-D-glucosamine1-phosphate in the cytosol. N-Acetyl-D-glucosamine 1-phosphate 1,6-phosphomutase (EC 5.4.2.3), encoded by 1598_._334_._peg_._1903 or 1598_._334_._peg_._2020 or 1598_._334_._peg_._651.
- UTP + N-Acetyl-D-glucosamine1-phosphate <=> PPi + UDP-N-acetylglucosamine in the cytosol. UTP:N-acetyl-alpha-D-glucosamine-1-phosphate uridylyltransferase (EC 2.7.7.23), encoded by 1598_._334_._peg_._1828 and 1598_._334_._peg_._1828.
- H2O + UDP-N-acetylglucosamine => UDP + N-Acetyl-D-mannosamine in the cytosol. UDP-N-acetyl-D-glucosamine 2-epimerase (EC 3.2.1.183, 5.1.3.14), encoded by 1598_._334_._peg_._167 or 1598_._334_._peg_._82.
- UDP-N-acetylglucosamine <=> UDP-N-acetyl-D-galactosamine in the cytosol. UDP-N-acetyl-D-glucosamine 4-epimerase (EC 5.1.3.2, 5.1.3.7), encoded by 1598_._334_._peg_._448.
- UDP-N-acetylglucosamine <=> UDP-N-acetyl-D-mannosamine in the cytosol. UDP-N-acetyl-D-glucosamine 2-epimerase (EC 5.1.3.14), encoded by 1598_._334_._peg_._167 or 1598_._334_._peg_._82.
- UDP-N-acetylglucosamine + Phosphoenolpyruvate <=> Phosphate + UDP-N-acetylglucosamine enolpyruvate in the cytosol. Phosphoenolpyruvate:UDP-N-acetyl-D-glucosamine 1-carboxyvinyl-transferase (EC 2.5.1.7), encoded by 1598_._334_._peg_._1819 or 1598_._334_._peg_._1955.
- NADP + UDP-MurNAc <=> NADPH + H+ + UDP-N-acetylglucosamine enolpyruvate in the cytosol. UDP-N-acetylmuramate:NADP+ oxidoreductase (EC 1.1.1.158, 1.3.1.98), encoded by 1598_._334_._peg_._2131.
- Acetyl-CoA + D-Glucosamine1-phosphate => CoA + H+ + N-Acetyl-D-glucosamine1-phosphate in the cytosol. Acetyl-CoA:D-glucosamine-1-phosphate N-acetyltransferase (EC 2.3.1.157), encoded by 1598_._334_._peg_._1828 and 1598_._334_._peg_._1828.
- ATP + D-Galacturonate <=> ADP + H+ + D-Galacturonate 1-phosphate in the cytosol. ATP:D-galacturonate 1-phosphotransferase (EC 2.7.1.44), encoded by 1598_._334_._peg_._939.
- D-Glucosamine1-phosphate <=> D-Glucosamine phosphate in the cytosol. D-Glucosamine 1-phosphate 1,6-phosphomutase (EC 5.4.2.10), encoded by 1598_._334_._peg_._2161 or 1598_._334_._peg_._578.
- H2O + D-Glucosamine phosphate => NH3 + D-fructose-6-phosphate in the cytosol. D-glucosamine-6-phosphate aminohydrolase (ketol isomerizing) (EC 3.5.99.6), encoded by 1598_._334_._peg_._1072.

Genes: 1598_._334_._peg_._167, 1598_._334_._peg_._82, 1598_._334_._peg_._448, 1598_._334_._peg_._1903, 1598_._334_._peg_._2020, 1598_._334_._peg_._651, 1598_._334_._peg_._1072, 1598_._334_._peg_._2131, 1598_._334_._peg_._1819, 1598_._334_._peg_._1955, 1598_._334_._peg_._1828, 1598_._334_._peg_._939, 1598_._334_._peg_._2161, 1598_._334_._peg_._578

Subsystem: Amino sugar and nucleotide sugar metabolism